Cardiolipin Biosynthesis CL(12:0/13:0/24:0/24:0) (SMP0264048)

Organism: Mus musculus
Category: Metabolite Pathway / Metabolic

Summary:
Cardiolipin (CL) is an important component of the inner mitochondrial membrane where it constitutes about 20% of the total lipid composition. It is essential for the optimal function of numerous enzymes that are involved in mitochondrial energy metabolism (Wikipedia). Cardiolipin biosynthesis occurs mainly in the mitochondria, but there also exists an alternative synthesis route for CDP-diacylglycerol that takes place in the endoplasmic reticulum. This second route may supplement this pathway. All membrane-localized enzymes are coloured dark green in the image. First, dihydroxyacetone phosphate (or glycerone phosphate) from glycolysis is used by the cytosolic enzyme glycerol-3-phosphate dehydrogenase [NAD(+)] to synthesize sn-glycerol 3-phosphate. Second, the mitochondrial outer membrane enzyme glycerol-3-phosphate acyltransferase esterifies an acyl-group to the sn-1 position of sn-glycerol 3-phosphate to form 1-acyl-sn-glycerol 3-phosphate (lysophosphatidic acid or LPA). Third, the enzyme 1-acyl-sn-glycerol-3-phosphate acyltransferase converts LPA into phosphatidic acid (PA or 1,2-diacyl-sn-glycerol 3-phosphate) by esterifying an acyl-group to the sn-2 position of the glycerol backbone. PA is then transferred to the inner mitochondrial membrane to continue cardiolipin synthesis. Fourth, magnesium-dependent phosphatidate cytidylyltransferase catalyzes the conversion of PA into CDP-diacylglycerol. Fifth, CDP-diacylglycerol--glycerol-3-phosphate 3-phosphatidyltransferase synthesizes phosphatidylglycerophosphate (PGP). Sixth, phosphatidylglycerophosphatase and protein-tyrosine phosphatase dephosphorylates PGP to form phosphatidylglycerol (PG). Last, cardiolipin synthase catalyzes the synthesis of cardiolipin by transferring a phosphatidyl group from a second CDP-diacylglycerol to PG. It requires a divalent metal cation cofactor.

References:
PMID 3027100, PMID 3755721, PMID 3015943, PMID 1721057, PMID 16682971, PMID 16141072